alpha-Linolenic acid metabolism - Yersinia pseudotuberculosis MD67
KEGG pathway ypu00592
Organism: Yersinia pseudotuberculosis MD67 (Prokaryotes > Bacteria > Enterobacteria > Yersinia)
Derived from the reference map by orthology, which does not show that the pathway is active here.
Class: Metabolism > Lipid metabolism

[Reactions]
3-Oxo-OPC8-CoA => OPC6-CoA. OPC6-CoA + Acetyl-CoA <=> CoA + 3-Oxo-OPC8-CoA (R07891, EC 2.3.1.16). Catalysed by acetyl-CoA acyltransferase: fadI (BZ21_1933), fadA (BZ21_3623).
3-Oxo-OPC6-CoA => OPC4-CoA. OPC4-CoA + Acetyl-CoA <=> CoA + 3-Oxo-OPC6-CoA (R07895, EC 2.3.1.16). Catalysed by acetyl-CoA acyltransferase: fadI, fadA.
3-Oxo-OPC4-CoA => (+)-7-Isojasmonic acid CoA. (+)-7-Isojasmonic acid CoA + Acetyl-CoA <=> CoA + 3-Oxo-OPC4-CoA (R07899, EC 2.3.1.16). Catalysed by acetyl-CoA acyltransferase: fadI, fadA.
Phosphatidylcholine => (9Z,12Z,15Z)-Octadecatrienoic acid. Phosphatidylcholine + H2O <=> 1-Acyl-sn-glycero-3-phosphocholine + (9Z,12Z,15Z)-Octadecatrienoic acid (R07859, EC 3.1.1.4). Catalysed by phospholipase A1/A2: pldA (BZ21_3558).
Phosphatidylcholine => (9Z,12Z,15Z)-Octadecatrienoic acid. Phosphatidylcholine + H2O <=> 2-Acyl-sn-glycero-3-phosphocholine + (9Z,12Z,15Z)-Octadecatrienoic acid (R07860, EC 3.1.1.32). Catalysed by phospholipase A1/A2: pldA.
